Transport [c, n] in Saccharomyces cerevisiae S288C
Subsystem of The Consensus Genome-Scale Metabolic Model of Yeast (uditakankananonononono/weird-11-ai-evolved-biofactories), a genome-scale metabolic model of Saccharomyces cerevisiae S288C. It holds 48 reactions.

reaction | equation | compartment | EC | gene rule | PMID
1D-myo-inositol 1,3,4,5,6-pentakisphosphate diffusion | myo-inositol 1,3,4,5,6-pentakisphosphate [cytoplasm] ⇌ myo-inositol 1,3,4,5,6-pentakisphosphate [nucleus] | several | - | - | -
2-oxoglutarate transport | 2-oxoglutarate [cytoplasm] ⇌ 2-oxoglutarate [nucleus] | several | - | - | -
acetate transport | acetate [cytoplasm] ⇌ acetate [nucleus] | several | - | - | -
acetyl-CoA transport | acetyl-CoA [cytoplasm] ⇌ acetyl-CoA [nucleus] | several | - | - | -
ADP transport | ADP [cytoplasm] ⇌ ADP [nucleus] | several | - | - | -
AMP transport | AMP [nucleus] ⇌ AMP [cytoplasm] | several | - | - | -
ATP diffusion | ATP [cytoplasm] ⇌ ATP [nucleus] | several | - | - | -
bicarbonate transport | bicarbonate [cytoplasm] ⇌ bicarbonate [nucleus] | several | - | - | -
CDP transport | CDP [cytoplasm] ⇌ CDP [nucleus] | several | - | - | -
CO2 transport | carbon dioxide [nucleus] ⇌ carbon dioxide [cytoplasm] | several | - | - | -
coenzyme A transport | coenzyme A [cytoplasm] ⇌ coenzyme A [nucleus] | several | - | - | -
dADP transport | dADP [cytoplasm] ⇌ dADP [nucleus] | several | - | - | -
dCDP transport | dCDP [cytoplasm] ⇌ dCDP [nucleus] | several | - | - | -
deamino-NAD+ diffusion | deamido-NAD(+) [cytoplasm] ⇌ deamido-NAD(+) [nucleus] | several | - | - | -
dGDP transport | dGDP [cytoplasm] ⇌ dGDP [nucleus] | several | - | - | -
dUDP diffusion | dUDP [cytoplasm] ⇌ dUDP [nucleus] | several | - | - | -
dUMP transport | dUMP [cytoplasm] ⇌ dUMP [nucleus] | several | - | - | -
GDP transport | GDP [cytoplasm] ⇌ GDP [nucleus] | several | - | - | -
H+ diffusion | H+ [cytoplasm] ⇌ H+ [nucleus] | several | - | - | -
hydrogen peroxide transport | hydrogen peroxide [cytoplasm] ⇌ hydrogen peroxide [nucleus] | several | - | - | -
inositol hexakisphosphate transport | myo-inositol hexakisphosphate [cytoplasm] ⇌ myo-inositol hexakisphosphate [nucleus] | several | - | - | -
L-glutamate transport | L-glutamate [cytoplasm] ⇌ L-glutamate [nucleus] | several | - | - | -
L-glutamine transport | L-glutamine [cytoplasm] ⇌ L-glutamine [nucleus] | several | - | - | -
nicotinamide diffusion | nicotinamide [cytoplasm] ⇌ nicotinamide [nucleus] | several | - | - | -
NMN transport | NMN [cytoplasm] ⇌ NMN [nucleus] | several | - | - | -
UMP transport | UMP [cytoplasm] ⇌ UMP [nucleus] | several | - | - | -
water diffusion | H2O [cytoplasm] ⇌ H2O [nucleus] | several | - | - | -
1-phosphatidyl-1D-myo-inositol 4,5-bisphosphate (1-16:0, 2-16:1) transport, nucleus-cytoplasm | 1-phosphatidyl-1D-myo-inositol 4,5-bisphosphate (1-16:0, 2-16:1) [nucleus] ⇌ 1-phosphatidyl-1D-myo-inositol 4,5-bisphosphate (1-16:0, 2-16:1) [cytoplasm] | several | - | - | -
1-phosphatidyl-1D-myo-inositol 4,5-bisphosphate (1-16:1, 2-16:1) transport, nucleus-cytoplasm | 1-phosphatidyl-1D-myo-inositol 4,5-bisphosphate (1-16:1, 2-16:1) [nucleus] ⇌ 1-phosphatidyl-1D-myo-inositol 4,5-bisphosphate (1-16:1, 2-16:1) [cytoplasm] | several | - | - | -
1-phosphatidyl-1D-myo-inositol 4,5-bisphosphate (1-18:0, 2-16:1) transport, nucleus-cytoplasm | 1-phosphatidyl-1D-myo-inositol 4,5-bisphosphate (1-18:0, 2-16:1) [nucleus] ⇌ 1-phosphatidyl-1D-myo-inositol 4,5-bisphosphate (1-18:0, 2-16:1) [cytoplasm] | several | - | - | -
1-phosphatidyl-1D-myo-inositol 4,5-bisphosphate (1-18:1, 2-16:1) transport, nucleus-cytoplasm | 1-phosphatidyl-1D-myo-inositol 4,5-bisphosphate (1-18:1, 2-16:1) [nucleus] ⇌ 1-phosphatidyl-1D-myo-inositol 4,5-bisphosphate (1-18:1, 2-16:1) [cytoplasm] | several | - | - | -
1-phosphatidyl-1D-myo-inositol 4,5-bisphosphate (1-16:0, 2-18:1) transport, nucleus-cytoplasm | 1-phosphatidyl-1D-myo-inositol 4,5-bisphosphate (1-16:0, 2-18:1) [nucleus] ⇌ 1-phosphatidyl-1D-myo-inositol 4,5-bisphosphate (1-16:0, 2-18:1) [cytoplasm] | several | - | - | -
1-phosphatidyl-1D-myo-inositol 4,5-bisphosphate (1-16:1, 2-18:1) transport, nucleus-cytoplasm | 1-phosphatidyl-1D-myo-inositol 4,5-bisphosphate (1-16:1, 2-18:1) [nucleus] ⇌ 1-phosphatidyl-1D-myo-inositol 4,5-bisphosphate (1-16:1, 2-18:1) [cytoplasm] | several | - | - | -
1-phosphatidyl-1D-myo-inositol 4,5-bisphosphate (1-18:0, 2-18:1) transport, nucleus-cytoplasm | 1-phosphatidyl-1D-myo-inositol 4,5-bisphosphate (1-18:0, 2-18:1) [nucleus] ⇌ 1-phosphatidyl-1D-myo-inositol 4,5-bisphosphate (1-18:0, 2-18:1) [cytoplasm] | several | - | - | -
1-phosphatidyl-1D-myo-inositol 4,5-bisphosphate (1-18:1, 2-18:1) transport, nucleus-cytoplasm | 1-phosphatidyl-1D-myo-inositol 4,5-bisphosphate (1-18:1, 2-18:1) [nucleus] ⇌ 1-phosphatidyl-1D-myo-inositol 4,5-bisphosphate (1-18:1, 2-18:1) [cytoplasm] | several | - | - | -
diglyceride (1-16:0, 2-16:1) transport, nucleus-cytoplasm | diglyceride (1-16:0, 2-16:1) [nucleus] ⇌ diglyceride (1-16:0, 2-16:1) [cytoplasm] | several | - | - | -
diglyceride (1-16:1, 2-16:1) transport, nucleus-cytoplasm | diglyceride (1-16:1, 2-16:1) [nucleus] ⇌ diglyceride (1-16:1, 2-16:1) [cytoplasm] | several | - | - | -
diglyceride (1-18:0, 2-16:1) transport, nucleus-cytoplasm | diglyceride (1-18:0, 2-16:1) [nucleus] ⇌ diglyceride (1-18:0, 2-16:1) [cytoplasm] | several | - | - | -
diglyceride (1-18:1, 2-16:1) transport, nucleus-cytoplasm | diglyceride (1-18:1, 2-16:1) [nucleus] ⇌ diglyceride (1-18:1, 2-16:1) [cytoplasm] | several | - | - | -
diglyceride (1-16:0, 2-18:1) transport, nucleus-cytoplasm | diglyceride (1-16:0, 2-18:1) [nucleus] ⇌ diglyceride (1-16:0, 2-18:1) [cytoplasm] | several | - | - | -
diglyceride (1-16:1, 2-18:1) transport, nucleus-cytoplasm | diglyceride (1-16:1, 2-18:1) [nucleus] ⇌ diglyceride (1-16:1, 2-18:1) [cytoplasm] | several | - | - | -
diglyceride (1-18:0, 2-18:1) transport, nucleus-cytoplasm | diglyceride (1-18:0, 2-18:1) [nucleus] ⇌ diglyceride (1-18:0, 2-18:1) [cytoplasm] | several | - | - | -
diglyceride (1-18:1, 2-18:1) transport, nucleus-cytoplasm | diglyceride (1-18:1, 2-18:1) [nucleus] ⇌ diglyceride (1-18:1, 2-18:1) [cytoplasm] | several | - | - | -
ADP-ribose transport | ADP-ribose [cytoplasm] ⇌ ADP-ribose [nucleus] | several | - | - | -
UDP transport | UDP [cytoplasm] ⇌ UDP [nucleus] | several | - | - | -
TRX1 disulphide transport | TRX1 disulphide [cytoplasm] ⇌ TRX1 disulphide [nucleus] | several | - | - | -
(R)-acetoin transport | (R)-acetoin [cytoplasm] + H+ [cytoplasm] ⇌ H+ [nucleus] + (R)-acetoin [nucleus] | several | - | - | -
S-adenosyl-L-methionine transport | S-adenosyl-L-methionine [cytoplasm] ⇌ S-adenosyl-L-methionine [nucleus] | several | - | - | -